Pathway: Metabolic pathways - Seohaeicola sp. tig00000074 (part 2 of 4)
KEGG pathway seoh01100
Organism: Seohaeicola sp. tig00000074 (Prokaryotes > Bacteria > Alphaproteobacteria > Seohaeicola)
Projected from a reference pathway through KEGG orthologs, so not all of it need apply to this organism.
Only part of this genome's gene assignments is listed here.

[Glycine cleavage system (module M00621, complete in this genome)]
1) Glycine + Lipoylprotein <=> [Protein]-S8-aminomethyldihydrolipoyllysine + CO2 (R03425, EC 1.4.4.2). Catalysed by glycine cleavage system P protein (glycine dehydrogenase): gcvP (ACMUJL_15340).
2) [Protein]-S8-aminomethyldihydrolipoyllysine + Tetrahydrofolate <=> Dihydrolipoylprotein + 5,10-Methylenetetrahydrofolate + Ammonia (R04125, EC 2.1.2.10). Catalysed by glycine cleavage system T protein (aminomethyltransferase): gcvT (ACMUJL_15330).
3) Dihydrolipoylprotein <=> Lipoylprotein. Dihydrolipoylprotein + NAD+ <=> Lipoylprotein + NADH + H+ (R03815, EC 1.8.1.4). Catalysed by dihydrolipoyl dehydrogenase: lpdA.
4) From the substrate of step 2: Glycine + Tetrahydrofolate <=> Ammonia + 5,10-Methylenetetrahydrofolate. Glycine + Tetrahydrofolate + NAD+ <=> 5,10-Methylenetetrahydrofolate + Ammonia + CO2 + NADH + H+ (R01221, EC 1.4.1.27). Catalysed by glycine cleavage system P protein (glycine dehydrogenase): gcvP; dihydrolipoyl dehydrogenase: lpdA; glycine cleavage system T protein (aminomethyltransferase): gcvT; glycine cleavage system H protein: gcvH (ACMUJL_15335).

[Lipoic acid biosynthesis, plants and bacteria, octanoyl-ACP => dihydrolipoyl-E2/H (module M00881, complete in this genome)]
1) Octanoyl-[acp] <=> [Lipoyl-carrier protein E2]-N6-octanoyl-L-lysine. Octanoyl-[acp] + Lipoyl-carrier protein E2 <=> [Lipoyl-carrier protein E2]-N6-octanoyl-L-lysine + Acyl-carrier protein (R12427, EC 2.3.1.181). Catalysed by lipoyl(octanoyl) transferase: lipB (ACMUJL_03635).
2) [Lipoyl-carrier protein E2]-N6-octanoyl-L-lysine <=> Enzyme N6-(dihydrolipoyl)lysine. [Lipoyl-carrier protein E2]-N6-octanoyl-L-lysine + [Fe-S] cluster scaffold protein carrying a [4Fe-4S]2+ cluster + 2 S-Adenosyl-L-methionine + 2 Reduced [2Fe-2S] ferredoxin + 8 H+ <=> Enzyme N6-(dihydrolipoyl)lysine + [Fe-S] cluster scaffold protein + 2 Hydrogen sulfide + 4 Fe2+ + 2 L-Methionine + 2 5'-Deoxyadenosine + 2 Oxidized [2Fe-2S] ferredoxin (R12423, EC 2.8.1.8). Catalysed by lipoyl synthase: lipA (ACMUJL_01160).
3) From the substrate of step 1: Octanoyl-[acp] <=> [Glycine cleavage system H]-N6-octanoyl-L-lysine. Octanoyl-[acp] + Glycine cleavage system H <=> [Glycine cleavage system H]-N6-octanoyl-L-lysine + Acyl-carrier protein (R12428, EC 2.3.1.181). Catalysed by lipoyl(octanoyl) transferase: lipB.
4) [Glycine cleavage system H]-N6-octanoyl-L-lysine <=> Dihydrolipoylprotein. [Glycine cleavage system H]-N6-octanoyl-L-lysine + [Fe-S] cluster scaffold protein carrying a [4Fe-4S]2+ cluster + 2 S-Adenosyl-L-methionine + 2 Reduced [2Fe-2S] ferredoxin + 8 H+ <=> Dihydrolipoylprotein + [Fe-S] cluster scaffold protein + 2 Hydrogen sulfide + 4 Fe2+ + 2 L-Methionine + 2 5'-Deoxyadenosine + 2 Oxidized [2Fe-2S] ferredoxin (R12424, EC 2.8.1.8). Catalysed by lipoyl synthase: lipA.

[Tryptophan biosynthesis, chorismate => tryptophan (module M00023, complete in this genome)]
1) Chorismate <=> Anthranilate. Chorismate + Ammonia <=> Anthranilate + Pyruvate + H2O (R00985, EC 4.1.3.27). Catalysed by anthranilate synthase component I: trpE (ACMUJL_02385). Alternatively: Chorismate + L-Glutamine <=> Anthranilate + Pyruvate + L-Glutamate (R00986, EC 4.1.3.27). Catalysed by anthranilate synthase component I: trpE.
2) Anthranilate <=> N-(5-Phospho-D-ribosyl)anthranilate. Reaction R01073.
3) N-(5-Phospho-D-ribosyl)anthranilate <=> 1-(2-Carboxyphenylamino)-1-deoxy-D-ribulose 5-phosphate. Reaction R03509.
4) 1-(2-Carboxyphenylamino)-1-deoxy-D-ribulose 5-phosphate <=> Indoleglycerol phosphate. Reaction R03508.
5) Indoleglycerol phosphate <=> L-Tryptophan. L-Serine + Indoleglycerol phosphate <=> L-Tryptophan + D-Glyceraldehyde 3-phosphate + H2O (R02722, EC 4.2.1.20). Catalysed by tryptophan synthase alpha chain: trpA (ACMUJL_07710).

[Ornithine biosynthesis, glutamate => ornithine (module M00028, complete in this genome)]
1) L-Glutamate <=> N-Acetyl-L-glutamate. Reaction R00259.
2) N-Acetyl-L-glutamate <=> N-Acetyl-L-glutamate 5-phosphate. ATP + N-Acetyl-L-glutamate <=> ADP + N-Acetyl-L-glutamate 5-phosphate (R02649, EC 2.7.2.8). Catalysed by acetylglutamate kinase: argB (ACMUJL_14245).
3) N-Acetyl-L-glutamate 5-phosphate <=> N-Acetyl-L-glutamate 5-semialdehyde. N-Acetyl-L-glutamate 5-semialdehyde + Orthophosphate + NADP+ <=> N-Acetyl-L-glutamate 5-phosphate + NADPH + H+ (R03443, EC 1.2.1.38). Catalysed by N-acetyl-gamma-glutamyl-phosphate reductase: argC (ACMUJL_02475).
4) N-Acetyl-L-glutamate 5-semialdehyde <=> N-Acetylornithine. Reaction R02283.
5) N-Acetylornithine <=> L-Ornithine. N-Acetylornithine + H2O <=> Acetate + L-Ornithine (R00669, EC 3.5.1.16). Catalysed by acetylornithine deacetylase: argE (ACMUJL_11660), argE (ACMUJL_18910).

[Adenine ribonucleotide biosynthesis, IMP => ADP,ATP (module M00049, complete in this genome)]
1) IMP <=> N6-(1,2-Dicarboxyethyl)-AMP. Reaction R01135.
2) N6-(1,2-Dicarboxyethyl)-AMP <=> AMP. N6-(1,2-Dicarboxyethyl)-AMP <=> Fumarate + AMP (R01083, EC 4.3.2.2). Catalysed by adenylosuccinate lyase: purB.
3) AMP <=> ADP. ATP + AMP <=> 2 ADP (R00127, EC 2.7.4.3). Catalysed by adenylate kinase: ACMUJL_04515.
4) ADP <=> ATP. ATP + NDP <=> ADP + Nucleoside triphosphate (R00331, EC 2.7.4.6). Catalysed by nucleoside-diphosphate kinase: ndk.

[Ectoine biosynthesis, aspartate => ectoine (module M00033, complete in this genome)]
1) L-Aspartate <=> 4-Phospho-L-aspartate. Reaction R00480 (ACMUJL_19530), as in step 1 of module M00016.
2) 4-Phospho-L-aspartate <=> L-Aspartate 4-semialdehyde. Reaction R02291.
3) L-Aspartate 4-semialdehyde <=> L-2,4-Diaminobutanoate. L-Glutamate + L-Aspartate 4-semialdehyde <=> 2-Oxoglutarate + L-2,4-Diaminobutanoate (R06977, EC 2.6.1.76). Catalysed by diaminobutyrate-2-oxoglutarate transaminase: ectB (ACMUJL_19540).
4) L-2,4-Diaminobutanoate <=> N(gamma)-Acetyldiaminobutyrate. L-2,4-Diaminobutanoate + Acetyl-CoA <=> N(gamma)-Acetyldiaminobutyrate + CoA (R06978, EC 2.3.1.178). Catalysed by L-2,4-diaminobutyric acid acetyltransferase: ectA (ACMUJL_19545).
5) N(gamma)-Acetyldiaminobutyrate <=> Ectoine. Reaction R06979.

[Citrate cycle, first carbon oxidation, oxaloacetate => 2-oxoglutarate (module M00010, complete in this genome)]
1) Oxaloacetate + Acetyl-CoA <=> Citrate. Reaction R00351.
2) Citrate <=> Isocitrate. Citrate <=> cis-Aconitate + H2O (R01325, EC 4.2.1.3). Catalysed by aconitate hydratase A / 2-methylisocitrate dehydratase: acnA (ACMUJL_03040). Then: Isocitrate <=> cis-Aconitate + H2O (R01900, EC 4.2.1.3). Catalysed by aconitate hydratase A / 2-methylisocitrate dehydratase: acnA. Alternatively: Citrate <=> Isocitrate (R01324, EC 4.2.1.3). Catalysed by aconitate hydratase A / 2-methylisocitrate dehydratase: acnA.
3) Isocitrate <=> 2-Oxoglutarate. Reaction R01899 then R00268 or R00267 or R00709.

[Betaine biosynthesis, choline => betaine (module M00555, complete in this genome)]
1) Choline <=> Betaine aldehyde. Choline + Acceptor <=> Betaine aldehyde + Reduced acceptor (R01025, EC 1.1.99.1). Catalysed by choline dehydrogenase: betA (ACMUJL_17215).
2) Betaine aldehyde <=> Betaine. Betaine aldehyde + NAD+ + H2O <=> Betaine + NADH + 2 H+ (R02565, EC 1.2.1.8). Catalysed by betaine-aldehyde dehydrogenase: betB (ACMUJL_17210). Alternatively: Betaine aldehyde + NADP+ + H2O <=> Betaine + NADPH + 2 H+ (R02566, EC 1.2.1.8). Catalysed by betaine-aldehyde dehydrogenase: betB.

[Leucine biosynthesis, 2-oxoisovalerate => 2-oxoisocaproate (module M00432, complete in this genome)]
1) 3-Methyl-2-oxobutanoic acid + Acetyl-CoA <=> alpha-Isopropylmalate. Reaction R01213.
2) alpha-Isopropylmalate => (2R,3S)-3-Isopropylmalate. alpha-Isopropylmalate <=> 2-Isopropylmaleate + H2O (R03968, EC 4.2.1.33). Catalysed by 3-isopropylmalate/(R)-2-methylmalate dehydratase large subunit: leuC (ACMUJL_07395), leuC (ACMUJL_12675); 3-isopropylmalate/(R)-2-methylmalate dehydratase small subunit: leuD (ACMUJL_07390), leuD (ACMUJL_12670). Then: (2R,3S)-3-Isopropylmalate <=> 2-Isopropylmaleate + H2O (R04001, EC 4.2.1.33). Catalysed by 3-isopropylmalate/(R)-2-methylmalate dehydratase large subunit: leuC; 3-isopropylmalate/(R)-2-methylmalate dehydratase small subunit: leuD.
3) (2R,3S)-3-Isopropylmalate <=> 4-Methyl-2-oxopentanoate. (2R,3S)-3-Isopropylmalate + NAD+ <=> (2S)-2-Isopropyl-3-oxosuccinate + NADH + H+ (R04426, EC 1.1.1.85). Catalysed by 3-isopropylmalate dehydrogenase: leuB (ACMUJL_12645). Then: 4-Methyl-2-oxopentanoate + CO2 <=> (2S)-2-Isopropyl-3-oxosuccinate (R01652). Non-enzymatic.

[Polyamine biosynthesis, arginine => ornithine => putrescine (module M00134, complete in this genome)]
1) L-Arginine <=> L-Ornithine. L-Arginine + H2O <=> L-Ornithine + Urea (R00551, EC 3.5.3.1). Catalysed by arginase: rocF (ACMUJL_02320).
2) L-Ornithine <=> Putrescine. L-Ornithine <=> Putrescine + CO2 (R00670, EC 4.1.1.17). Catalysed by ornithine decarboxylase: ACMUJL_09250.

[Proline biosynthesis, glutamate => proline (module M00015, complete in this genome)]
1) L-Glutamate <=> L-Glutamyl 5-phosphate. ATP + L-Glutamate <=> ADP + L-Glutamyl 5-phosphate (R00239, EC 2.7.2.11). Catalysed by glutamate 5-kinase: proB (ACMUJL_01665).
2) L-Glutamyl 5-phosphate <=> L-Glutamate 5-semialdehyde. Reaction R03313.
3) L-Glutamate 5-semialdehyde <=> (S)-1-Pyrroline-5-carboxylate. L-Glutamate 5-semialdehyde <=> (S)-1-Pyrroline-5-carboxylate + H2O (R03314). Non-enzymatic.
4) (S)-1-Pyrroline-5-carboxylate <=> L-Proline. L-Proline + NADP+ <=> (S)-1-Pyrroline-5-carboxylate + NADPH + H+ (R01251, EC 1.5.1.2). Catalysed by pyrroline-5-carboxylate reductase: proC (ACMUJL_06605).

[Phosphatidylethanolamine (PE) biosynthesis, PA => PS => PE (module M00093, complete in this genome)]
1) Phosphatidate <=> CDP-diacylglycerol. CTP + Phosphatidate <=> Diphosphate + CDP-diacylglycerol (R01799, EC 2.7.7.41). Catalysed by phosphatidate cytidylyltransferase: ACMUJL_00965.
2) CDP-diacylglycerol <=> Phosphatidylserine. CDP-diacylglycerol + L-Serine <=> CMP + Phosphatidylserine (R01800, EC 2.7.8.8). Catalysed by CDP-diacylglycerol---serine O-phosphatidyltransferase: pssA (ACMUJL_07080).
3) Phosphatidylserine <=> Phosphatidylethanolamine. Reaction R02055.

[CAM (Crassulacean acid metabolism), light (module M00169, complete in this genome)]
1) (S)-Malate <=> Pyruvate + CO2. (S)-Malate + NADP+ <=> Pyruvate + CO2 + NADPH + H+ (R00216, EC 1.1.1.40). Catalysed by malate dehydrogenase (oxaloacetate-decarboxylating)(NADP+): ACMUJL_12240.
2) Pyruvate <=> Phosphoenolpyruvate. ATP + Pyruvate + Orthophosphate <=> AMP + Phosphoenolpyruvate + Diphosphate (R00206, EC 2.7.9.1). Catalysed by pyruvate, orthophosphate dikinase: ppdK (ACMUJL_03740).

[dTDP-L-Rha biosynthesis, Glc-1P => dTDP-L-Rha (module M00793, complete in this genome)]
1) D-Glucose 1-phosphate <=> dTDP-glucose. Reaction R02328.
2) dTDP-glucose <=> dTDP-4-oxo-6-deoxy-D-glucose. dTDP-glucose <=> dTDP-4-oxo-6-deoxy-D-glucose + H2O (R06513, EC 4.2.1.46). Catalysed by dTDP-glucose 4,6-dehydratase: rfbB (ACMUJL_08220).
3) dTDP-4-oxo-6-deoxy-D-glucose <=> dTDP-4-dehydro-beta-L-rhamnose. Reaction R06514.
4) dTDP-4-dehydro-beta-L-rhamnose <=> dTDP-L-rhamnose. dTDP-L-rhamnose + NADP+ <=> dTDP-4-dehydro-beta-L-rhamnose + NADPH + H+ (R02777, EC 1.1.1.133). Catalysed by dTDP-4-dehydrorhamnose reductase: rfbD (ACMUJL_08215).

[Proline degradation, proline => glutamate (module M00970, complete in this genome)]
1) L-Proline <=> (S)-1-Pyrroline-5-carboxylate. L-Proline + Quinone <=> (S)-1-Pyrroline-5-carboxylate + Hydroquinone (R01253, EC 1.5.5.2). Catalysed by RHH-type transcriptional regulator, proline utilization regulon repressor / proline dehydrogenase / delta 1-pyrroline-5-carboxylate dehydrogenase: putA (ACMUJL_03335).
2) (S)-1-Pyrroline-5-carboxylate <=> L-Glutamate 5-semialdehyde. L-Glutamate 5-semialdehyde <=> (S)-1-Pyrroline-5-carboxylate + H2O (R03314). Non-enzymatic.
3) L-Glutamate 5-semialdehyde <=> L-Glutamate. L-Glutamate 5-semialdehyde + NADP+ + H2O <=> L-Glutamate + NADPH + H+ (R13148, EC 1.2.1.88). Catalysed by RHH-type transcriptional regulator, proline utilization regulon repressor / proline dehydrogenase / delta 1-pyrroline-5-carboxylate dehydrogenase: putA.

[Pentose phosphate pathway (Pentose phosphate cycle) (module M00004, partly present)]
1) beta-D-Glucose 6-phosphate <=> D-Glucono-1,5-lactone 6-phosphate. Reaction R02736 (zwf), as in step 1 of module M00008. Alternatively: beta-D-Glucose 6-phosphate + NAD+ <=> D-Glucono-1,5-lactone 6-phosphate + NADH + H+ (R10907, EC 1.1.1.363). Catalysed by glucose-6-phosphate 1-dehydrogenase: zwf.
2) D-Glucono-1,5-lactone 6-phosphate <=> 6-Phospho-D-gluconate. Reaction R02035 (pgl), as in step 2 of module M00008.
3) 6-Phospho-D-gluconate <=> D-Ribulose 5-phosphate. Reaction R01528 or R10221.
4) D-Ribulose 5-phosphate <=> D-Xylulose 5-phosphate. Reaction R01529 (rpe), as in step 4 of module M00007.
5) From the product of step 3: D-Ribulose 5-phosphate <=> D-Ribose 5-phosphate. Reaction R01056 (rpiA), as in step 5 of module M00007.
6) D-Ribose 5-phosphate + D-Xylulose 5-phosphate <=> Sedoheptulose 7-phosphate + D-Glyceraldehyde 3-phosphate. Reaction R01641 (ACMUJL_10750), as in step 3 of module M00007.
7) Sedoheptulose 7-phosphate + D-Glyceraldehyde 3-phosphate <=> D-Erythrose 4-phosphate + D-Fructose 6-phosphate. Reaction R08575 (fsa), as in step 2 of module M00007.
8) D-Erythrose 4-phosphate + D-Xylulose 5-phosphate <=> D-Fructose 6-phosphate + D-Glyceraldehyde 3-phosphate. Reaction R01067 (ACMUJL_10750), as in step 1 of module M00007.
9) D-Fructose 6-phosphate <=> alpha-D-Glucose 6-phosphate. alpha-D-Glucose 6-phosphate <=> D-Fructose 6-phosphate (R13199, EC 5.3.1.9). Catalysed by glucose-6-phosphate isomerase: pgi (ACMUJL_02215).
10) alpha-D-Glucose 6-phosphate <=> beta-D-Glucose 6-phosphate (R02739, EC 5.3.1.9). Catalysed by glucose-6-phosphate isomerase: pgi.

[Reductive pentose phosphate cycle (Calvin cycle) (module M00165, partly present)]
1) CO2 + D-Ribulose 1,5-bisphosphate <=> 3-Phospho-D-glycerate. Reaction R00024.
2) 3-Phospho-D-glycerate <=> 3-Phospho-D-glyceroyl phosphate. Reaction R01512.
3) 3-Phospho-D-glyceroyl phosphate <=> D-Glyceraldehyde 3-phosphate. Reaction R01061 (gap), as in step 2 of module M00002.
4) D-Glyceraldehyde 3-phosphate <=> Glycerone phosphate. Reaction R01015 (tpiA), as in step 1 of module M00002.
5) D-Glyceraldehyde 3-phosphate + Glycerone phosphate <=> D-Fructose 1,6-bisphosphate. D-Fructose 1,6-bisphosphate <=> Glycerone phosphate + D-Glyceraldehyde 3-phosphate (R01068, EC 4.1.2.13). Catalysed by fructose-bisphosphate aldolase, class II: fba (ACMUJL_09765).
6) D-Fructose 1,6-bisphosphate <=> D-Fructose 6-phosphate. Reaction R00762.
7) D-Fructose 6-phosphate + D-Glyceraldehyde 3-phosphate <=> D-Erythrose 4-phosphate + D-Xylulose 5-phosphate. Reaction R01067 (ACMUJL_10750), as in step 1 of module M00007.
8) D-Erythrose 4-phosphate + Glycerone phosphate <=> Sedoheptulose 1,7-bisphosphate. Sedoheptulose 1,7-bisphosphate <=> Glycerone phosphate + D-Erythrose 4-phosphate (R01829, EC 4.1.2.13). Catalysed by fructose-bisphosphate aldolase, class II: fba.
9) From the product of step 7: D-Erythrose 4-phosphate + D-Fructose 6-phosphate <=> Sedoheptulose 7-phosphate + D-Glyceraldehyde 3-phosphate. Reaction R08575 (fsa), as in step 2 of module M00007.
10) From the product of step 8: Sedoheptulose 1,7-bisphosphate <=> Sedoheptulose 7-phosphate. Reaction R01845.
11) Sedoheptulose 7-phosphate + D-Glyceraldehyde 3-phosphate <=> D-Ribose 5-phosphate + D-Xylulose 5-phosphate. Reaction R01641 (ACMUJL_10750), as in step 3 of module M00007.
12) D-Ribose 5-phosphate <=> D-Ribulose 5-phosphate. Reaction R01056 (rpiA), as in step 5 of module M00007.
13) From the product of step 11: D-Xylulose 5-phosphate <=> D-Ribulose 5-phosphate. Reaction R01529 (rpe), as in step 4 of module M00007.
14) D-Ribulose 5-phosphate <=> D-Ribulose 1,5-bisphosphate. Reaction R01523.

[Heme biosynthesis, plants and bacteria, glutamate => heme (module M00121, partly present)]
1) L-Glutamate <=> L-Glutamyl-tRNA(Glu). tRNA(Glu) + L-Glutamate + ATP <=> L-Glutamyl-tRNA(Glu) + Diphosphate + AMP (R05578, EC 6.1.1.17). Catalysed by glutamyl-tRNA synthetase: gltX (ACMUJL_02435), gltX (ACMUJL_15315).
2) L-Glutamyl-tRNA(Glu) <=> (S)-4-Amino-5-oxopentanoate. Reaction R04109.
3) (S)-4-Amino-5-oxopentanoate <=> 5-Aminolevulinate. Reaction R02272.
4) 5-Aminolevulinate <=> Porphobilinogen. 2 5-Aminolevulinate <=> Porphobilinogen + 2 H2O (R00036, EC 4.2.1.24). Catalysed by porphobilinogen synthase: hemB (ACMUJL_01595).
5) Porphobilinogen <=> Hydroxymethylbilane. 4 Porphobilinogen + H2O <=> Hydroxymethylbilane + 4 Ammonia (R00084, EC 2.5.1.61). Catalysed by hydroxymethylbilane synthase: hemC (ACMUJL_09060).
6) Hydroxymethylbilane <=> Uroporphyrinogen III. Reaction R03165.
7) Uroporphyrinogen III <=> Coproporphyrinogen III. Uroporphyrinogen III <=> Coproporphyrinogen III + 4 CO2 (R03197, EC 4.1.1.37). Catalysed by uroporphyrinogen decarboxylase: hemE (ACMUJL_09065).
8) Coproporphyrinogen III <=> Protoporphyrinogen IX. Coproporphyrinogen III + Oxygen <=> Protoporphyrinogen IX + 2 CO2 + 2 H2O (R03220, EC 1.3.3.3). Catalysed by coproporphyrinogen III oxidase: hemF (ACMUJL_09070). Alternatively: Coproporphyrinogen III + 2 S-Adenosyl-L-methionine <=> Protoporphyrinogen IX + 2 CO2 + 2 L-Methionine + 2 5'-Deoxyadenosine (R06895, EC 1.3.98.3). Catalysed by oxygen-independent coproporphyrinogen III oxidase: hemN (ACMUJL_09150).
9) Protoporphyrinogen IX <=> Protoporphyrin. Protoporphyrinogen IX + 3 Acceptor <=> Protoporphyrin + 3 Reduced acceptor (R12605, EC 1.3.99.-). Catalysed by protoporphyrinogen IX oxidase: hemJ (ACMUJL_12175).
10) Protoporphyrin <=> Heme. Protoporphyrin + Fe2+ <=> Heme + 2 H+ (R00310, EC 4.98.1.1). Catalysed by protoporphyrin/coproporphyrin ferrochelatase: hemH (ACMUJL_11990).

[Cobalamin biosynthesis, cobyrinate a,c-diamide => cobalamin (module M00122, partly present)]
1) Cob(II)yrinate a,c diamide <=> Adenosyl cobyrinate a,c diamide. 2 ATP + 2 Cob(II)yrinate a,c diamide + [Reduced NADPH---hemoprotein reductase] <=> 2 Triphosphate + 2 Adenosyl cobyrinate a,c diamide + [Oxidized NADPH---hemoprotein reductase] (R12184, EC 2.5.1.17). Catalysed by cob(I)alamin adenosyltransferase: cobO (ACMUJL_11620).
2) Adenosyl cobyrinate a,c diamide <=> Adenosyl cobyrinate hexaamide. Reaction R05225.
3) Adenosyl cobyrinate hexaamide <=> Adenosyl cobinamide. ATP + Adenosyl cobyrinate hexaamide + (R)-1-Aminopropan-2-ol <=> ADP + Orthophosphate + Adenosyl cobinamide (R07302, EC 6.3.1.10). Catalysed by adenosylcobinamide-phosphate synthase: cbiB (ACMUJL_08050).
4) Adenosyl cobinamide <=> Adenosyl cobinamide phosphate. Adenosyl cobinamide + ATP <=> Adenosyl cobinamide phosphate + ADP (R05221, EC 2.7.1.156). Catalysed by adenosylcobinamide kinase / adenosylcobinamide-phosphate guanylyltransferase: cobU (ACMUJL_06830). Alternatively: Adenosyl cobinamide + GTP <=> Adenosyl cobinamide phosphate + GDP (R06558, EC 2.7.1.156). Catalysed by adenosylcobinamide kinase / adenosylcobinamide-phosphate guanylyltransferase: cobU.
Alternative to steps 3-4: Adenosyl cobyrinate hexaamide <=> Adenosyl cobinamide phosphate. Adenosyl cobyrinate hexaamide + D-1-Aminopropan-2-ol O-phosphate + ATP <=> Adenosyl cobinamide phosphate + ADP + Orthophosphate (R06529, EC 6.3.1.10). Catalysed by adenosylcobinamide-phosphate synthase: cbiB.
5) Adenosyl cobinamide phosphate <=> Adenosine-GDP-cobinamide. Adenosyl cobinamide phosphate + GTP <=> Adenosine-GDP-cobinamide + Diphosphate (R05222, EC 2.7.7.62). Catalysed by adenosylcobinamide kinase / adenosylcobinamide-phosphate guanylyltransferase: cobU.
6) New starting compound: Dimethylbenzimidazole <=> N1-(5-Phospho-alpha-D-ribosyl)-5,6-dimethylbenzimidazole. Nicotinate D-ribonucleotide + Dimethylbenzimidazole <=> Nicotinate + N1-(5-Phospho-alpha-D-ribosyl)-5,6-dimethylbenzimidazole + H+ (R04148, EC 2.4.2.21). Catalysed by nicotinate-nucleotide--dimethylbenzimidazole phosphoribosyltransferase: cobT (ACMUJL_18355).
7) N1-(5-Phospho-alpha-D-ribosyl)-5,6-dimethylbenzimidazole <=> alpha-Ribazole. Reaction R04594.
8) Adenosine-GDP-cobinamide + alpha-Ribazole <=> Cobamide coenzyme. Cobamide coenzyme + GMP <=> Adenosine-GDP-cobinamide + alpha-Ribazole (R05223, EC 2.7.8.26). Catalysed by adenosylcobinamide-GDP ribazoletransferase: cobS (ACMUJL_18350).

[C5 isoprenoid biosynthesis, non-mevalonate pathway (module M00096, partly present)]
1) D-Glyceraldehyde 3-phosphate + Pyruvate <=> 1-Deoxy-D-xylulose 5-phosphate. Pyruvate + D-Glyceraldehyde 3-phosphate <=> 1-Deoxy-D-xylulose 5-phosphate + CO2 (R05636, EC 2.2.1.7). Catalysed by 1-deoxy-D-xylulose-5-phosphate synthase: dxs (ACMUJL_11585).
2) 1-Deoxy-D-xylulose 5-phosphate <=> 2-C-Methyl-D-erythritol 4-phosphate. 2-C-Methyl-D-erythritol 4-phosphate + NADP+ <=> 1-Deoxy-D-xylulose 5-phosphate + NADPH + H+ (R05688, EC 1.1.1.267). Catalysed by 1-deoxy-D-xylulose-5-phosphate reductoisomerase: dxr (ACMUJL_00970).
3) 2-C-Methyl-D-erythritol 4-phosphate <=> 4-(Cytidine 5'-diphospho)-2-C-methyl-D-erythritol. 2-C-Methyl-D-erythritol 4-phosphate + CTP <=> 4-(Cytidine 5'-diphospho)-2-C-methyl-D-erythritol + Diphosphate (R05633, EC 2.7.7.60). Catalysed by 2-C-methyl-D-erythritol 4-phosphate cytidylyltransferase / 2-C-methyl-D-erythritol 2,4-cyclodiphosphate synthase: ACMUJL_01200.
4) 4-(Cytidine 5'-diphospho)-2-C-methyl-D-erythritol <=> 2-Phospho-4-(cytidine 5'-diphospho)-2-C-methyl-D-erythritol. Reaction R05634.
5) 2-Phospho-4-(cytidine 5'-diphospho)-2-C-methyl-D-erythritol <=> 2-C-Methyl-D-erythritol 2,4-cyclodiphosphate. 2-Phospho-4-(cytidine 5'-diphospho)-2-C-methyl-D-erythritol <=> 2-C-Methyl-D-erythritol 2,4-cyclodiphosphate + CMP (R05637, EC 4.6.1.12). Catalysed by 2-C-methyl-D-erythritol 4-phosphate cytidylyltransferase / 2-C-methyl-D-erythritol 2,4-cyclodiphosphate synthase: ACMUJL_01200.
6) 2-C-Methyl-D-erythritol 2,4-cyclodiphosphate <=> 1-Hydroxy-2-methyl-2-butenyl 4-diphosphate. 2-C-Methyl-D-erythritol 2,4-cyclodiphosphate + 2 Reduced ferredoxin <=> 1-Hydroxy-2-methyl-2-butenyl 4-diphosphate + H2O + 2 Oxidized ferredoxin (R08689, EC 1.17.7.1). Catalysed by (E)-4-hydroxy-3-methylbut-2-enyl-diphosphate synthase: ispG (ACMUJL_19605). Alternatively: 1-Hydroxy-2-methyl-2-butenyl 4-diphosphate + H2O + Oxidized flavodoxin <=> 2-C-Methyl-D-erythritol 2,4-cyclodiphosphate + Reduced flavodoxin (R10859, EC 1.17.7.3). Catalysed by (E)-4-hydroxy-3-methylbut-2-enyl-diphosphate synthase: ispG.
7) 1-Hydroxy-2-methyl-2-butenyl 4-diphosphate <=> Isopentenyl diphosphate. 1-Hydroxy-2-methyl-2-butenyl 4-diphosphate + 2 Reduced ferredoxin + 2 H+ <=> Isopentenyl diphosphate + 2 Oxidized ferredoxin + H2O (R05884, EC 1.17.7.4). Catalysed by 4-hydroxy-3-methylbut-2-en-1-yl diphosphate reductase: ispH (ACMUJL_07510).
8) Isopentenyl diphosphate <=> Dimethylallyl diphosphate. Reaction R01123.

[Histidine biosynthesis, PRPP => histidine (module M00026, partly present)]
1) 5-Phospho-alpha-D-ribose 1-diphosphate <=> 1-(5-Phospho-D-ribosyl)-ATP. 1-(5-Phospho-D-ribosyl)-ATP + Diphosphate <=> ATP + 5-Phospho-alpha-D-ribose 1-diphosphate (R01071, EC 2.4.2.17). Catalysed by ATP phosphoribosyltransferase: hisG (ACMUJL_06995).
2) 1-(5-Phospho-D-ribosyl)-ATP <=> Phosphoribosyl-AMP. Reaction R04035.
3) Phosphoribosyl-AMP <=> 5-(5-Phospho-D-ribosylaminoformimino)-1-(5-phosphoribosyl)-imidazole-4-carboxamide. Phosphoribosyl-AMP + H2O <=> 5-(5-Phospho-D-ribosylaminoformimino)-1-(5-phosphoribosyl)-imidazole-4-carboxamide (R04037, EC 3.5.4.19). Catalysed by phosphoribosyl-AMP cyclohydrolase: hisI (ACMUJL_01050).
4) 5-(5-Phospho-D-ribosylaminoformimino)-1-(5-phosphoribosyl)-imidazole-4-carboxamide <=> N-(5'-Phospho-D-1'-ribulosylformimino)-5-amino-1-(5''-phospho-D-ribosyl)-4-imidazolecarboxamide. Reaction R04640.
5) N-(5'-Phospho-D-1'-ribulosylformimino)-5-amino-1-(5''-phospho-D-ribosyl)-4-imidazolecarboxamide <=> D-erythro-1-(Imidazol-4-yl)glycerol 3-phosphate. N-(5'-Phospho-D-1'-ribulosylformimino)-5-amino-1-(5''-phospho-D-ribosyl)-4-imidazolecarboxamide + L-Glutamine <=> D-erythro-1-(Imidazol-4-yl)glycerol 3-phosphate + 1-(5'-Phosphoribosyl)-5-amino-4-imidazolecarboxamide + L-Glutamate (R04558, EC 4.3.2.10). Catalysed by imidazole glycerol-phosphate synthase subunit HisF: hisF (ACMUJL_18520); imidazole glycerol-phosphate synthase subunit HisH: hisH (ACMUJL_18545).
6) D-erythro-1-(Imidazol-4-yl)glycerol 3-phosphate <=> 3-(Imidazol-4-yl)-2-oxopropyl phosphate. Reaction R03457.
7) 3-(Imidazol-4-yl)-2-oxopropyl phosphate <=> L-Histidinol phosphate. Reaction R03243.
8) L-Histidinol phosphate <=> L-Histidinol. Reaction R03013.
9) L-Histidinol <=> L-Histidinal. L-Histidinol + NAD+ <=> L-Histidinal + NADH + H+ (R03012, EC 1.1.1.23). Catalysed by histidinol dehydrogenase: hisD (ACMUJL_04815).
10) L-Histidinal <=> L-Histidine. L-Histidinal + H2O + NAD+ <=> L-Histidine + NADH + H+ (R01163, EC 1.1.1.23). Catalysed by histidinol dehydrogenase: hisD.

[Formaldehyde assimilation, serine pathway (module M00346, partly present)]
1) Glycine <=> L-Serine. 5,10-Methylenetetrahydrofolate + Glycine + H2O <=> Tetrahydrofolate + L-Serine (R00945, EC 2.1.2.1). Catalysed by glycine hydroxymethyltransferase: glyA (ACMUJL_06370).
2) L-Serine <=> Hydroxypyruvate. Reaction R00588.
3) Hydroxypyruvate <=> D-Glycerate. Reaction R01388.
4) D-Glycerate <=> 2-Phospho-D-glycerate. D-Glycerate + ATP <=> 2-Phospho-D-glycerate + ADP (R08572, EC 2.7.1.165). Catalysed by glycerate 2-kinase: ACMUJL_11160.
5) 2-Phospho-D-glycerate <=> Phosphoenolpyruvate. Reaction R00658 (eno), as in step 5 of module M00002.
6) Phosphoenolpyruvate <=> Oxaloacetate. Reaction R00345.
7) Oxaloacetate <=> (S)-Malate. Reaction R00342 (mdh), as in step 7 of module M00011.
8) (S)-Malate <=> L-Malyl-CoA. Reaction R01256.
9) L-Malyl-CoA <=> Glyoxylate. Reaction R00473 (ACMUJL_09380), as in step 10 of module M00373.
10) Glyoxylate <=> Glycine. Reaction R00588.

[KDO2-lipid A biosynthesis, Raetz pathway, LpxL-LpxM type (module M00060, partly present)]
1) UDP-N-acetyl-alpha-D-glucosamine <=> UDP-3-O-(3-hydroxytetradecanoyl)-N-acetylglucosamine. (3R)-3-Hydroxytetradecanoyl-[acyl-carrier protein] + UDP-N-acetyl-alpha-D-glucosamine <=> Acyl-carrier protein + UDP-3-O-(3-hydroxytetradecanoyl)-N-acetylglucosamine (R04567, EC 2.3.1.129). Catalysed by UDP-N-acetylglucosamine acyltransferase: lpxA (ACMUJL_01000).
2) UDP-3-O-(3-hydroxytetradecanoyl)-N-acetylglucosamine <=> UDP-3-O-(3-hydroxytetradecanoyl)-D-glucosamine. UDP-3-O-(3-hydroxytetradecanoyl)-N-acetylglucosamine + H2O <=> UDP-3-O-(3-hydroxytetradecanoyl)-D-glucosamine + Acetate (R04587, EC 3.5.1.108). Catalysed by UDP-3-O-[3-hydroxymyristoyl] N-acetylglucosamine deacetylase: lpxC (ACMUJL_18700).
3) UDP-3-O-(3-hydroxytetradecanoyl)-D-glucosamine <=> UDP-2,3-bis(3-hydroxytetradecanoyl)glucosamine. UDP-3-O-(3-hydroxytetradecanoyl)-D-glucosamine + (3R)-3-Hydroxytetradecanoyl-[acyl-carrier protein] <=> UDP-2,3-bis(3-hydroxytetradecanoyl)glucosamine + Acyl-carrier protein (R04550, EC 2.3.1.191). Catalysed by UDP-3-O-[3-hydroxymyristoyl] glucosamine N-acyltransferase: lpxD (ACMUJL_01465).
4) UDP-2,3-bis(3-hydroxytetradecanoyl)glucosamine <=> Lipid X. Reaction R04549.
5) UDP-2,3-bis(3-hydroxytetradecanoyl)glucosamine + Lipid X <=> Lipid A disaccharide. UDP-2,3-bis(3-hydroxytetradecanoyl)glucosamine + Lipid X <=> UDP + Lipid A disaccharide (R04606, EC 2.4.1.182). Catalysed by lipid-A-disaccharide synthase: lpxB (ACMUJL_01010).
6) Lipid A disaccharide <=> 2,3,2'3'-Tetrakis(3-hydroxytetradecanoyl)-D-glucosaminyl-1,6-beta-D-glucosamine 1,4'-bisphosphate. ATP + Lipid A disaccharide <=> ADP + 2,3,2'3'-Tetrakis(3-hydroxytetradecanoyl)-D-glucosaminyl-1,6-beta-D-glucosamine 1,4'-bisphosphate (R04657, EC 2.7.1.130). Catalysed by tetraacyldisaccharide 4'-kinase: lpxK (ACMUJL_13130).
7) 2,3,2'3'-Tetrakis(3-hydroxytetradecanoyl)-D-glucosaminyl-1,6-beta-D-glucosamine 1,4'-bisphosphate <=> 3-Deoxy-D-manno-octulosonyl-lipid IV(A). Reaction R04658.
8) 3-Deoxy-D-manno-octulosonyl-lipid IV(A) <=> KDO2-lipid IVA. Reaction R05074.
9) KDO2-lipid IVA <=> Lauroyl-KDO2-lipid IV(A). Reaction R05146.
10) Lauroyl-KDO2-lipid IV(A) <=> KDO2-lipid A. Reaction R05075.

[Deoxyribonucleotide biosynthesis, ADP/GDP/CDP/UDP => dATP/dGTP/dCTP/dUTP (module M00053, partly present)]
1) ADP <=> dADP. Reaction R02017.
2) dADP <=> dATP. ATP + dADP <=> ADP + dATP (R01137, EC 2.7.4.6). Catalysed by nucleoside-diphosphate kinase: ndk.
3) New starting compound: GDP <=> dGDP. Reaction R02019.
4) dGDP <=> dGTP. ATP + dGDP <=> ADP + dGTP (R01857, EC 2.7.4.6). Catalysed by nucleoside-diphosphate kinase: ndk.
5) New starting compound: CDP <=> dCDP. Reaction R02024.
6) dCDP <=> dCTP. ATP + dCDP <=> ADP + dCTP (R02326, EC 2.7.4.6). Catalysed by nucleoside-diphosphate kinase: ndk.
7) New starting compound: UDP <=> dUDP. Reaction R02018.
8) dUDP <=> dUTP. ATP + dUDP <=> ADP + dUTP (R02331, EC 2.7.4.6). Catalysed by nucleoside-diphosphate kinase: ndk.

[Pyrimidine deoxyribonucleotide biosynthesis, UDP => dTTP (module M00938, partly present)]
1) UDP <=> dUDP. Reaction R02018.
2) dUDP <=> dUTP. Reaction R02331 (ndk), as in step 8 of module M00053.
3) dUTP <=> dUMP. dUTP + H2O <=> dUMP + Diphosphate (R02100, EC 3.6.1.23). Catalysed by dUTP diphosphatase: dut (ACMUJL_06800).
4) dUMP <=> dTMP. 5,10-Methylenetetrahydrofolate + dUMP + NADPH + H+ <=> Tetrahydrofolate + dTMP + NADP+ (R06613, EC 2.1.1.148). Catalysed by thymidylate synthase (FAD): thyX (ACMUJL_04150).
5) dTMP <=> dTDP. Reaction R02094.
6) dTDP <=> dTTP. ATP + dTDP <=> ADP + dTTP (R02093, EC 2.7.4.6). Catalysed by nucleoside-diphosphate kinase: ndk.

[Urea cycle (module M00029, partly present)]
1) Ammonia <=> Carbamoyl phosphate. Reaction R00149.
2) Carbamoyl phosphate + L-Ornithine <=> L-Citrulline. Carbamoyl phosphate + L-Ornithine <=> Orthophosphate + L-Citrulline (R01398, EC 2.1.3.3). Catalysed by ornithine carbamoyltransferase: argF (ACMUJL_13785).
3) L-Citrulline + L-Aspartate <=> N-(L-Arginino)succinate. Reaction R01954.
4) N-(L-Arginino)succinate <=> L-Arginine + Fumarate. N-(L-Arginino)succinate <=> Fumarate + L-Arginine (R01086, EC 4.3.2.1). Catalysed by argininosuccinate lyase: argH (ACMUJL_14845).
5) L-Arginine <=> L-Ornithine + Urea. Reaction R00551 (rocF), as in step 1 of module M00134.

[Pyrimidine ribonucleotide biosynthesis, UMP => UDP/UTP,CDP/CTP (module M00052, partly present)]
1) UMP <=> UDP. ATP + UMP <=> ADP + UDP (R00158, EC 2.7.4.22). Catalysed by uridylate kinase: pyrH (ACMUJL_00950).
2) UDP <=> UTP. ATP + UDP <=> ADP + UTP (R00156, EC 2.7.4.6). Catalysed by nucleoside-diphosphate kinase: ndk.
3) UTP <=> CTP. Reaction R00571 or R00573.
4) CTP <=> CDP. ATP + CDP <=> ADP + CTP (R00570, EC 2.7.4.6). Catalysed by nucleoside-diphosphate kinase: ndk.

[C1-unit interconversion, prokaryotes (module M00140, partly present)]
1) Tetrahydrofolate <=> 5,10-Methylenetetrahydrofolate. Reaction R00945 (glyA), as in step 1 of module M00346.
2) 5,10-Methylenetetrahydrofolate <=> 5,10-Methenyltetrahydrofolate. 5,10-Methylenetetrahydrofolate + NADP+ <=> 5,10-Methenyltetrahydrofolate + NADPH (R01220, EC 1.5.1.5). Catalysed by methylenetetrahydrofolate dehydrogenase (NADP+) / methenyltetrahydrofolate cyclohydrolase: folD (ACMUJL_04235).
3) 5,10-Methenyltetrahydrofolate <=> 10-Formyltetrahydrofolate. 5,10-Methenyltetrahydrofolate + H2O <=> 10-Formyltetrahydrofolate + H+ (R01655, EC 3.5.4.9). Catalysed by methylenetetrahydrofolate dehydrogenase (NADP+) / methenyltetrahydrofolate cyclohydrolase: folD.
4) 10-Formyltetrahydrofolate <=> Tetrahydrofolate. Reaction R00943.

[Tyrosine degradation, tyrosine => homogentisate (module M00044, partly present)]
1) L-Tyrosine <=> 3-(4-Hydroxyphenyl)pyruvate. Reaction R00734 or R00729.
